One subsystem of AGORA2 Staphylococcus aureus subsp aureus M876, a genome-scale metabolic model of Staphylococcus aureus subsp aureus M876, version 2.01: 11 reactions and 12 genes.

1. adenylsuccinate lyase, EC 4.3.2.2
   N6-(1,2-Dicarboxyethyl)-AMP ⇌ AMP + Fumarate  (cytosol)
   Genes: SAEG_RS16305

2. adenylosuccinate lyase, EC 4.3.2.2
   (S)-2-[5-Amino-1-(5-phospho-D-ribosyl)imidazole-4-carboxamido]succinate ⇌ 5-Amino-1-(5-Phospho-D-ribosyl)imidazole-4-carboxamide + Fumarate  (cytosol)
   Genes: SAEG_RS16305

3. Phosphoribosylaminoimidazolecarboxamide Formyltransferase, EC 2.1.2.3
   10-Formyltetrahydrofolate + 5-Amino-1-(5-Phospho-D-ribosyl)imidazole-4-carboxamide ⇌ 5-Formamido-1-(5-phospho-D-ribosyl)imidazole-4-carboxamide + 5,6,7,8-Tetrahydrofolate  (cytosol)
   Genes: 585158.3.1509_12.peg

4. IMP Cyclohydrolase, EC 2.1.2.3, 3.5.4.10
   H2O + IMP ⇌ 5-Formamido-1-(5-phospho-D-ribosyl)imidazole-4-carboxamide  (cytosol)
   Genes: 585158.3.1509_12.peg

5. Glutamine Phosphoribosyldiphosphate Amidotransferase, EC 2.4.2.14
   L-glutamine + H2O + 5-Phospho-alpha-D-ribose 1-diphosphate → L-glutamate + Diphosphate + 5-Phospho-beta-D-ribosylamine  (cytosol)
   Genes: 585158.3.1506.peg

6. phosphoribosylglycinamide synthetase, EC 6.3.4.13
   ATP + Glycine + 5-Phospho-beta-D-ribosylamine → ADP + N1-(5-Phospho-D-ribosyl)glycinamide + H+ + phosphate  (cytosol)
   Genes: 585158.3.1510.peg

7. phosphoribosylglycinamide formyltransferase, irreversible, EC 2.1.2.2
   10-Formyltetrahydrofolate + N1-(5-Phospho-D-ribosyl)glycinamide → N2-Formyl-N1-(5-phospho-D-ribosyl)glycinamide + H+ + 5,6,7,8-Tetrahydrofolate  (cytosol)
   Genes: 585158.3.1508_3.peg

8. Phosphoribosylformylglycinamidine Synthase, EC 6.3.5.3
   ATP + N2-Formyl-N1-(5-phospho-D-ribosyl)glycinamide + L-glutamine + H2O → ADP + 2-(Formamido)-N1-(5-phospho-D-ribosyl)acetamidine + L-glutamate + H+ + phosphate  (cytosol)
   Genes: 585158.3.1503_7.peg or 585158.3.1504_6.peg or 585158.3.1505_5.peg

9. phosphoribosylaminoimidazole synthase, EC 6.3.3.1
   ATP + 2-(Formamido)-N1-(5-phospho-D-ribosyl)acetamidine → ADP + 5-amino-1-(5-phospho-D-ribosyl)imidazole + 2 H+ + phosphate  (cytosol)
   Genes: 585158.3.1507_8.peg

10. Phosphoribosylaminoimidazole carboxylase, EC 4.1.1.21
   5-amino-1-(5-phospho-D-ribosyl)imidazole + ATP + Bicarbonate → 5-amino-1-(5-phospho-D-ribosyl)imidazole-4-carboxylate + ADP + H+ + phosphate  (cytosol)
   Genes: 585158.3.1500_22.peg or 585158.3.1501_15.peg

11. phosphoribosylaminoimidazolesuccinocarboxamide synthase, EC 6.3.2.6
   5-amino-1-(5-phospho-D-ribosyl)imidazole-4-carboxylate + L-aspartate + ATP → (S)-2-[5-Amino-1-(5-phospho-D-ribosyl)imidazole-4-carboxamido]succinate + ADP + H+ + phosphate  (cytosol)
   Genes: 585158.3.1502_10.peg

Genes: SAEG_RS16305, 585158.3.1509_12.peg, 585158.3.1500_22.peg, 585158.3.1501_15.peg, 585158.3.1508_3.peg, 585158.3.1506.peg, 585158.3.1510.peg, 585158.3.1507_8.peg, 585158.3.1502_10.peg, 585158.3.1503_7.peg, 585158.3.1504_6.peg, 585158.3.1505_5.peg

Subsystem: Purine synthesis